SRR9274673.asm1 (Gibbons-Lab/2021_microbiome_course_data): Glycolysis / Gluconeogenesis
Organism: an organism or community that the file does not name
29 reactions and 47 genes.
The model file names no subsystems; reactions are grouped by the subsystem or pathway that their identifiers have in BiGG, VMH, KEGG or MetaCyc, so a group may be only a fragment of its pathway.

reaction | equation | compartment | EC | gene rule | PMID
Alcohol dehydrogenase (ethanol, NADP) | Ethanol + NADP+ <=> Acetaldehyde + H+ + NADPH | cytosol | 1.1.1.1, 1.1.1.184, 1.1.1.2, 1.1.1.21, 1.1.1.71 | k141_123_40 or k141_183_4 | -
Enolase | D-Glycerate 2-phosphate <=> H2O + Phosphoenolpyruvate | cytosol | 4.2.1.11 | k141_65_23 | -
Pyruvate kinase | ADP + H+ + Phosphoenolpyruvate => ATP + Pyruvate | cytosol | 2.7.1.40 | k141_133_26 or k141_200_106 | -
L-lactate dehydrogenase | L-Lactate + NAD+ <=> H+ + NADH + Pyruvate | cytosol | 1.1.1.27 | k141_199_5 | -
Pyruvate dehydrogenase | CoA + NAD+ + Pyruvate => Acetyl-CoA + CO2 + NADH | cytosol | 1.2.1.51, 1.2.4.1, 1.8.1.4, 2.3.1.12 | k141_38_64 or k141_49_50 or (k141_38_63 and k141_49_50) or (k141_38_64 and k141_49_50) or (k141_38_63 and k141_38_64 and k141_38_66) or (k141_38_63 and k141_38_64 and k141_49_50) or (k141_38_63 and k141_38_64 and k141_75_39) | -
Pyruvate-ferredoxin oxidoreductase | CoA + 2 Oxidized ferredoxin + Pyruvate => Acetyl-CoA + CO2 + 2 Reduced ferredoxin + H+ | cytosol | 1.2.7.1, 1.2.7.11 | k141_83_26 or (k141_38_43 and k141_38_45 and k141_38_46 and k141_83_26) | -
Glucose-1-phosphatase | D-Glucose 1-phosphate + H2O => D-Glucose + Phosphate | cytosol | 3.1.3.10 | k141_133_32 | -
Aldose 1-epimerase (glucose) | D-Glucose (glc__bD_c) <=> D-Glucose (glc__D_c) | cytosol | - | k141_38_7 or k141_42_158 | -
GalMr_2 | Alpha D-glucose <=> D-Glucose | cytosol | - | k141_72_3 | -
Hexokinase (D-glucose:ATP) | ATP + D-Glucose => ADP + D-Glucose 6-phosphate + H+ | cytosol | 2.7.1.1, 2.7.1.2 | k141_54_34 or k141_65_95 or k141_89_3 or k141_89_97 | -
Glucose-6-phosphate phosphatase | D-Glucose 6-phosphate + H2O => D-Glucose + Phosphate | cytosol | 3.1.3.58, 3.1.3.9 | k141_54_34 or k141_78_56 | -
Glucose-6-phosphate isomerase | D-Glucose 6-phosphate <=> D-Fructose 6-phosphate | cytosol | 5.3.1.9 | k141_54_15 | -
Fructose 6-phosphate aldolase | D-Fructose 6-phosphate <=> Dihydroxyacetone + Glyceraldehyde 3-phosphate | cytosol | 4.1.2 | k141_106_2 | -
Fructose-bisphosphate aldolase | D-Fructose 1,6-bisphosphate <=> Dihydroxyacetone phosphate + Glyceraldehyde 3-phosphate | cytosol | 4.1.2.13 | k141_106_3 or k141_161_14 | -
Triose-phosphate isomerase | Dihydroxyacetone phosphate <=> Glyceraldehyde 3-phosphate | cytosol | 5.3.1.1 | k141_161_34 or k141_57_13 | -
Glyceraldehyde-3-phosphate dehydrogenase | Glyceraldehyde 3-phosphate + NAD+ + Phosphate <=> 3-Phospho-D-glyceroyl phosphate + H+ + NADH | cytosol | 1.2.1.12, 1.2.1.59 | k141_313_191 | -
Phosphoglycerate kinase | 3-Phospho-D-glycerate + ATP <=> 3-Phospho-D-glyceroyl phosphate + ADP | cytosol | 2.7.2.3 | k141_161_34 | -
Glucose 6 phosphate isomerase | Beta D glucose 6 phosphate <=> D-Fructose 6-phosphate | cytosol | 5.3.1.9 | k141_54_15 | -
Phosphofructokinase | ATP + D-Fructose 6-phosphate => ADP + D-Fructose 1,6-bisphosphate + H+ | cytosol | 2.7.1.11 | k141_133_28 or k141_38_68 or k141_54_76 | -
Fructose-bisphosphatase | D-Fructose 1,6-bisphosphate + H2O => D-Fructose 6-phosphate + Phosphate | cytosol | 3.1.3.11 | k141_120_20 or k141_133_32 or k141_69_34 | -
Glucose-6-phosphateisomerase,glycosome | Alpha-D-glucose 6 phosphate <=> D-Fructose 6-phosphate | cytosol | - | k141_54_15 | -
Glycine-cleavage complex | Dihydrolipolprotein H2S2X + NAD+ => H+ + Lipoylprotein S2X + NADH | cytosol | 1.8.1.4 | k141_49_50 or k141_75_39 or (k141_49_50 and k141_62_157 and k141_89_117) | -
Glucose-1-phosphate adenylyltransferase | ATP + D-Glucose 1-phosphate + H+ => ADPglucose + Diphosphate | cytosol | 2.7.7.27 | k141_35_53 or k141_54_124 | -
Glucokinase/hexokinase (glc-A) | ATP + Alpha D-glucose => ADP + Alpha-D-glucose 6 phosphate + H+ | cytosol | - | k141_65_95 | -
Phosphoglucomutase | D-Glucose 1-phosphate <=> Alpha-D-glucose 6 phosphate | cytosol | 5.4.2.2, 5.4.2.5 | k141_75_33 | -
Phosphoenolpyruvate carboxykinase (GTP) | GTP + Oxaloacetate => CO2 + GDP + Phosphoenolpyruvate | cytosol | 4.1.1.32 | k141_69_23 | -
Phosphoglycerate mutase | D-Glycerate 2-phosphate <=> 3-Phospho-D-glycerate | cytosol | 5.4.2.1, 5.4.2.11, 5.4.2.12 | k141_106_4 or k141_34_25 or k141_42_40 | -
1,4-alpha-glucan branching enzyme (glycogen -> bglycogen) | Glycogen C6H10O5 => Branching glycogen | cytosol | 2.4.1.18 | k141_315_295 | -
Glycogen debranching enzyme (bglycogen -> glycogen) | Branching glycogen => Glycogen C6H10O5 | cytosol | 2.4.1.18 | k141_106_7 | -

Genes: k141_123_40, k141_183_4, k141_65_23, k141_106_2, k141_106_3, k141_161_14, k141_120_20, k141_133_32, k141_69_34, k141_54_15, k141_54_34, k141_78_56, k141_38_7, k141_42_158, k141_313_191, k141_49_50, k141_75_39, k141_62_157, k141_89_117, k141_315_295, k141_106_7, k141_35_53, k141_54_124, k141_65_95, k141_72_3, k141_89_3, k141_89_97, k141_199_5, k141_38_64, k141_38_63, k141_38_66, k141_69_23, k141_133_28, k141_38_68, k141_54_76, k141_75_33, k141_161_34, k141_106_4, k141_34_25, k141_42_40, k141_83_26, k141_38_43, k141_38_45, k141_38_46, k141_133_26, k141_200_106, k141_57_13